One subsystem of Lactobacillus rhamnosus strain 893_LRHA (Tjmoutinho/Lactobacillus), a genome-scale metabolic model of Lacticaseibacillus rhamnosus: 6 reactions and 1 gene.
The model file names no subsystems; reactions are grouped by the subsystem or pathway that their identifiers have in BiGG, VMH, KEGG or MetaCyc, so a group may be only a fragment of its pathway.

- 4-Coumaroyl-CoA + Pelargonin <=> CoA + Pelargonidin 3-O-beta-D-glucoside 5-O-(6-coumaroyl-beta-D-glucoside) in the cytosol. hydroxycinnamoyl-CoA:anthocyanidin 3,5-diglucoside 5-O-glucoside-6'''-O-hydroxycinnamoyltransferase (EC 2.3.1.153), encoded by 47715__SBML_DOTqSBML_DOT__peg_._2415.
- Caffeoyl-CoA + Cyanin <=> CoA + Cyanidin 3-glucoside 5-caffeoylglucoside in the cytosol. hydroxycinnamoyl-CoA:anthocyanidin 3,5-diglucoside 5-O-glucoside-6'''-O-hydroxycinnamoyltransferase (EC 2.3.1.153), encoded by 47715__SBML_DOTqSBML_DOT__peg_._2415.
- Caffeoyl-CoA + Delphin <=> CoA + Delphinidin 3-glucoside 5-caffoyl-glucoside in the cytosol. hydroxycinnamoyl-CoA:anthocyanidin 3,5-diglucoside 5-O-glucoside-6'''-O-hydroxycinnamoyltransferase (EC 2.3.1.153), encoded by 47715__SBML_DOTqSBML_DOT__peg_._2415.
- 4-Coumaroyl-CoA + Delphin <=> CoA + Delphinidin 3-O-beta-D-glucoside 5-O-(6-coumaroyl-beta-D-glucoside) in the cytosol. hydroxycinnamoyl-CoA:anthocyanidin 3,5-diglucoside 5-O-glucoside-6'''-O-hydroxycinnamoyltransferase (EC 2.3.1.153), encoded by 47715__SBML_DOTqSBML_DOT__peg_._2415.
- Caffeoyl-CoA + Pelargonin <=> CoA + Pelargonidin 3-glucoside 5-caffeoylglucoside in the cytosol. hydroxycinnamoyl-CoA:anthocyanidin 3,5-diglucoside 5-O-glucoside-6'''-O-hydroxycinnamoyltransferase (EC 2.3.1.153), encoded by 47715__SBML_DOTqSBML_DOT__peg_._2415.
- 4-Coumaroyl-CoA + Cyanin <=> CoA + Cyanidin 3-O-beta-D-glucoside 5-O-(6-coumaroyl-beta-D-glucoside) in the cytosol. hydroxycinnamoyl-CoA:anthocyanidin 3,5-diglucoside 5-O-glucoside-6'''-O-hydroxycinnamoyltransferase (EC 2.3.1.153), encoded by 47715__SBML_DOTqSBML_DOT__peg_._2415.

Subsystem: Anthocyanin biosynthesis